One subsystem of 166488Maize_C4GEM_vs1.0 (rtsantos3/RiceMM), a genome-scale metabolic model of an organism or community that the file does not name: 7 reactions.
The model file names no subsystems; reactions are grouped by the subsystem or pathway that their identifiers have in BiGG, VMH, KEGG or MetaCyc, so a group may be only a fragment of its pathway.

- 2 trans,trans-Farnesyl diphosphate -> Pyrophosphate_c + Presqualene diphosphate + H+_c in the cytosol . farnesyl-diphosphate farnesyltransferase 1 / squalene synthase 1 (SQS1), no gene assigned.
- Cholesta-5,7-dien-3beta-ol + NADH + H+_c -> Cholesterol + NAD+ in the cytosol . 7-dehydrocholesterol reductase / 7-DHC reductase / sterol delta-7-reductase (ST7R) / dwarf5 protein (DWF5), no gene assigned.
- Presqualene diphosphate + NADPH + H+_c -> Pyrophosphate_c + Squalene + NADP+ in the cytosol . farnesyl-diphosphate farnesyltransferase 1 / squalene synthase 1 (SQS1), no gene assigned.
- Squalene + Oxygen_c + NADPH + H+_c -> (S)-2,3-Epoxysqualene + NADP+ + H2O_c in the cytosol . squalene monooxygenase, putative / squalene epoxidase, putative, no gene assigned.
- (S)-2,3-Epoxysqualene -> Lanosterol in the cytosol . lupeol synthase (LUP1) / 2,3-oxidosqualene-triterpenoid cyclase, no gene assigned.
- (S)-2,3-Epoxysqualene -> Cycloartenol in the cytosol . lupeol synthase, putative / 2,3-oxidosqualene-triterpenoid cyclase, putative, no gene assigned.
- Zymosterol -> 5alpha-Cholesta-7,24-dien-3beta-ol in the cytosol . C-8,7 sterol isomerase, no gene assigned.

Subsystem: Steroid biosynthesis